Methionine and cysteine metabolism in Bifidobacterium animalis lactis BB-12
Subsystem of AGORA 1.03 Bifidobacterium animalis lactis BB-12, a genome-scale metabolic model of Bifidobacterium animalis lactis BB-12. It holds 17 reactions and 14 genes.

reaction | equation | compartment | EC | gene rule | PMID
Methyltransferase | 5 Methyltetrahydropteroyltri L glutamate + S-Adenosyl-L-homocysteine + proton <=> S-Adenosyl-L-methionine + Tetrahydropteroyltri L glutamate | cytosol | - | 552531.5.peg.1384 | -
S-adenosylhomocysteine nucleosidase reversible | S-Adenosyl-L-homocysteine + Water <=> Adenine + S-Ribosyl-L-homocysteine | cytosol | 3.2.2.9 | 552531.5.peg.850 and 552531.5.peg.850 | -
S-ribosylhomocysteine cleavage enzyme | S-Ribosyl-L-homocysteine => 4,5-dihydroxy-2,3-pentanedione + L-homocysteine | cytosol | 4.4.1.21 | 552531.5.peg.1092 | -
O-Acetyl-L-homoserine acetate-lyase | O-Acetyl-L-homoserine + Reduced thioredoxin + thiosulfate(2-) <=> acetate + proton + L-homocysteine + Sulfite + Oxidized thioredoxin | cytosol | - | 552531.5.peg.1568 or 552531.5.peg.940 or 552531.5.peg.1008 | -
cysteine synthase (Thiosulfate) | O-Acetyl-L-serine + Reduced thioredoxin + thiosulfate(2-) <=> acetate + L-cysteine + proton + Sulfite + Oxidized thioredoxin | cytosol | - | 552531.5.peg.1072 | -
Cysteine Desulfhydrase | L-cysteine + Water => Hydrogen sulfide + Ammonium + pyruvate | cytosol | 4.4.1.1, 4.4.1.28, 4.4.1.8 | 552531.5.peg.939 or 552531.5.peg.1071 | -
O-acetylhomoserine (thiol)-lyase | O-Acetyl-L-homoserine + Hydrogen sulfide => acetate + proton + L-homocysteine | cytosol | 2.5.1.49 | 552531.5.peg.1568 or 552531.5.peg.940 or 552531.5.peg.1008 | -
Cystathionine Beta-Synthase | L-homocysteine + L-serine => L-cystathionine + Water | cytosol | 4.2.1.22 | 552531.5.peg.1072 | -
Cystathionine G-Lyase | L-cystathionine + Water => 2-Oxobutanoate + L-cysteine + Ammonium | cytosol | 4.4.1.1 | 552531.5.peg.1071 or 552531.5.peg.939 | -
Cystathionine Beta-Synthase (sulfide-forming) | L-cysteine + L-homocysteine => L-cystathionine + Hydrogen sulfide | cytosol | - | - | -
cysteine synthase | O-Acetyl-L-serine + Hydrogen sulfide => acetate + L-cysteine + proton | cytosol | 2.5.1.47, 2.5.1.65 | 552531.5.peg.1072 | -
O-succinylhomoserine lyase (H2S), irreversible | Hydrogen sulfide + O-Succinyl-L-homoserine => proton + L-homocysteine + Succinate | cytosol | 2.5.1.-, 2.5.1.48 | 552531.5.peg.1008 or 552531.5.peg.941 or 552531.5.peg.1568 or 552531.5.peg.940 | -
5 methyltetrahydropteroyltriglutamate homocysteine S methyltransferase | 5 Methyltetrahydropteroyltri L glutamate + L-homocysteine => L-methionine + Tetrahydropteroyltri L glutamate | cytosol | - | 552531.5.peg.1384 | -
Methionine Adenosyltransferase | ATP + Water + L-methionine => S-Adenosyl-L-methionine + hydrogenphosphate + Diphosphate | cytosol | 2.5.1.6 | 552531.5.peg.1140 | -
homoserine O-succinyltransferase | L-homoserine + Succinyl-CoA => Coenzyme A + O-Succinyl-L-homoserine | cytosol | 2.3.1.46 | 552531.5.peg.308 | -
Serine acetyltransferase (EC 2.3.1.30) | Acetyl-CoA + L-serine => O-Acetyl-L-serine + Coenzyme A | cytosol | - | 552531.5.peg.669 | -
L-Serine Ammonia-Lyase Ec:4.3.1.17 | L-serine => Ammonium + pyruvate | cytosol | - | 552531.5.peg.1513 | -